Fatty Acid Degradation in Ligilactobacillus salivarius
Subsystem of Lactobacillus salivarius strain KLA003 (Tjmoutinho/Lactobacillus), a genome-scale metabolic model of Ligilactobacillus salivarius. It holds 3 reactions and 4 genes.
The model file names no subsystems; reactions are grouped by the subsystem or pathway that their identifiers have in BiGG, VMH, KEGG or MetaCyc, so a group may be only a fragment of its pathway.

1. (S)-3-Hydroxybutanoyl-CoA:NAD+ oxidoreductase, EC 1.1.1.211, 1.1.1.35
   NAD + (S)-3-Hydroxybutyryl-CoA ⇌ NADH + H+ + Acetoacetyl-CoA  (cytosol)
   Genes: 1624__SBML_DOTSSBML_DOT__peg_._1980 or 1624__SBML_DOTSSBML_DOT__peg_._1980

2. primary_alcohol:NAD+ oxidoreductase, EC 1.1.1.1, 1.1.1.71
   NAD + 1-Alcohol ⇌ NADH + H+ + RCHO  (cytosol)
   Genes: 1624__SBML_DOTSSBML_DOT__peg_._1029 or 1624__SBML_DOTSSBML_DOT__peg_._1376 or 1624__SBML_DOTSSBML_DOT__peg_._368

3. Acetyl-CoA:acetyl-CoA C-acetyltransferase, EC 2.3.1.9
   2 Acetyl-CoA → CoA + Acetoacetyl-CoA  (cytosol)